# Glycolysis / Gluconeogenesis - Allobosea sp. RAC05
KEGG pathway bos00010
Organism: Allobosea sp. RAC05 (Prokaryotes > Bacteria > Alphaproteobacteria > Allobosea)
Derived from the reference map by orthology, which does not show that the pathway is active here.
Class: Metabolism > Carbohydrate metabolism

[Gluconeogenesis, oxaloacetate => fructose-6P (module M00003, complete in this genome)]
(1) Oxaloacetate => Phosphoenolpyruvate. ATP + Oxaloacetate <=> ADP + Phosphoenolpyruvate + CO2 (R00341, EC 4.1.1.49). Catalysed by phosphoenolpyruvate carboxykinase (ATP): pckA (BSY19_679).
(2) Phosphoenolpyruvate <=> 2-Phospho-D-glycerate. 2-Phospho-D-glycerate <=> Phosphoenolpyruvate + H2O (R00658, EC 4.2.1.11). Catalysed by enolase 1/2/3: eno (BSY19_2343).
(3) 2-Phospho-D-glycerate <=> 3-Phospho-D-glycerate (R01518, EC 5.4.2.12). Catalysed by 2,3-bisphosphoglycerate-independent phosphoglycerate mutase: gpmI (BSY19_4106).
(4) 3-Phospho-D-glycerate <=> 3-Phospho-D-glyceroyl phosphate. ATP + 3-Phospho-D-glycerate <=> ADP + 3-Phospho-D-glyceroyl phosphate (R01512, EC 2.7.2.3). Catalysed by phosphoglycerate kinase: BSY19_4143.
(5) 3-Phospho-D-glyceroyl phosphate <=> D-Glyceraldehyde 3-phosphate. D-Glyceraldehyde 3-phosphate + Orthophosphate + NAD+ <=> 3-Phospho-D-glyceroyl phosphate + NADH + H+ (R01061, EC 1.2.1.12). Catalysed by glyceraldehyde 3-phosphate dehydrogenase (phosphorylating): gap (BSY19_4141).
(6) D-Glyceraldehyde 3-phosphate <=> Glycerone phosphate (R01015, EC 5.3.1.1). Catalysed by triosephosphate isomerase (TIM): tpiA (BSY19_2923).
(7) Glycerone phosphate + D-Glyceraldehyde 3-phosphate <=> D-Fructose 1,6-bisphosphate. D-Fructose 1,6-bisphosphate <=> Glycerone phosphate + D-Glyceraldehyde 3-phosphate (R01068, EC 4.1.2.13). Catalysed by fructose-bisphosphate aldolase, class II: fba (BSY19_4145).
(8) D-Fructose 1,6-bisphosphate => D-Fructose 6-phosphate. D-Fructose 1,6-bisphosphate + H2O <=> D-Fructose 6-phosphate + Orthophosphate (R00762, EC 3.1.3.11). Catalysed by fructose-1,6-bisphosphatase II / sedoheptulose-1,7-bisphosphatase: glpX (BSY19_2264).

[Pyruvate oxidation, pyruvate => acetyl-CoA (module M00307, complete in this genome)]
(1) Pyruvate + Thiamin diphosphate => 2-(alpha-Hydroxyethyl)thiamine diphosphate. Pyruvate + Thiamin diphosphate <=> 2-(alpha-Hydroxyethyl)thiamine diphosphate + CO2 (R00014, EC 1.2.4.1). Catalysed by pyruvate dehydrogenase E1 component subunit alpha: pdhA (BSY19_2690); pyruvate dehydrogenase E1 component subunit beta: BSY19_2691; pyruvate dehydrogenase E1 component: BSY19_4355.
(2) 2-(alpha-Hydroxyethyl)thiamine diphosphate + Enzyme N6-(lipoyl)lysine <=> [Dihydrolipoyllysine-residue acetyltransferase] S-acetyldihydrolipoyllysine + Thiamin diphosphate (R03270, EC 1.2.4.1). Catalysed by pyruvate dehydrogenase E1 component subunit alpha: pdhA; pyruvate dehydrogenase E1 component subunit beta: BSY19_2691; pyruvate dehydrogenase E1 component: BSY19_4355.
(3) [Dihydrolipoyllysine-residue acetyltransferase] S-acetyldihydrolipoyllysine <=> Acetyl-CoA + Enzyme N6-(dihydrolipoyl)lysine. Acetyl-CoA + Enzyme N6-(dihydrolipoyl)lysine <=> CoA + [Dihydrolipoyllysine-residue acetyltransferase] S-acetyldihydrolipoyllysine (R02569, EC 2.3.1.12). Catalysed by pyruvate dehydrogenase E2 component (dihydrolipoyllysine-residue acetyltransferase): BSY19_2692.
  Alternative to steps 1-3: Pyruvate => Acetyl-CoA. Pyruvate + CoA + NAD+ <=> Acetyl-CoA + CO2 + NADH + H+ (R00209, EC 1.2.1.104). Catalysed by pyruvate dehydrogenase E1 component subunit alpha: pdhA; pyruvate dehydrogenase E1 component subunit beta: BSY19_2691; pyruvate dehydrogenase E1 component: BSY19_4355; dihydrolipoyl dehydrogenase: lpdA (BSY19_2693), lpdA (BSY19_4231), BSY19_714; pyruvate dehydrogenase E2 component (dihydrolipoyllysine-residue acetyltransferase): BSY19_2692.
(4) Enzyme N6-(dihydrolipoyl)lysine <=> Enzyme N6-(lipoyl)lysine. Enzyme N6-(dihydrolipoyl)lysine + NAD+ <=> Enzyme N6-(lipoyl)lysine + NADH + H+ (R07618, EC 1.8.1.4). Catalysed by dihydrolipoyl dehydrogenase: lpdA, BSY19_714.

[Glycolysis (Embden-Meyerhof pathway), glucose => pyruvate (module M00001, partly present)]
(1) alpha-D-Glucose => alpha-D-Glucose 6-phosphate. ATP + alpha-D-Glucose <=> ADP + alpha-D-Glucose 6-phosphate (R01786, EC 2.7.1.2). Catalysed by glucokinase: BSY19_3832.
(2) alpha-D-Glucose 6-phosphate <=> D-Fructose 6-phosphate (R13199, EC 5.3.1.9). Catalysed by glucose-6-phosphate isomerase: BSY19_4547.
(3) D-Fructose 6-phosphate => D-Fructose 1,6-bisphosphate. Reaction R00756 or R05805. No gene is listed for this step.
(4) D-Fructose 1,6-bisphosphate <=> Glycerone phosphate + D-Glyceraldehyde 3-phosphate. Reaction R01068 (fba), as in step 7 of module M00003.
(5) Glycerone phosphate <=> D-Glyceraldehyde 3-phosphate. Reaction R01015 (tpiA), as in step 6 of module M00003.
(6) D-Glyceraldehyde 3-phosphate <=> 3-Phospho-D-glyceroyl phosphate. Reaction R01061 (gap), as in step 5 of module M00003.
(7) 3-Phospho-D-glyceroyl phosphate <=> 3-Phospho-D-glycerate. Reaction R01512 (BSY19_4143), as in step 4 of module M00003.
(8) 3-Phospho-D-glycerate <=> 2-Phospho-D-glycerate. Reaction R01518 (gpmI), as in step 3 of module M00003.
(9) 2-Phospho-D-glycerate <=> Phosphoenolpyruvate. Reaction R00658 (eno), as in step 2 of module M00003.
(10) Phosphoenolpyruvate => Pyruvate. ATP + Pyruvate <=> ADP + Phosphoenolpyruvate (R00200, EC 2.7.1.40). Catalysed by pyruvate kinase: pyk (BSY19_4647).

[Further reactions]
  alpha-D-Glucose <=> beta-D-Glucose (R01602, EC 5.1.3.3). Catalysed by aldose 1-epimerase: BSY19_488.
  beta-D-Glucose => beta-D-Glucose 6-phosphate. ATP + beta-D-Glucose <=> ADP + beta-D-Glucose 6-phosphate (R01600, EC 2.7.1.2). Catalysed by glucokinase: BSY19_3832.
  alpha-D-Glucose 6-phosphate <=> beta-D-Glucose 6-phosphate (R02739, EC 5.3.1.9). Catalysed by glucose-6-phosphate isomerase: BSY19_4547.
  alpha-D-Glucose 6-phosphate <=> beta-D-Fructose 6-phosphate (R02740, EC 5.3.1.9). Catalysed by glucose-6-phosphate isomerase: BSY19_4547.
  Pyruvate <=> Phosphoenolpyruvate. ATP + Pyruvate + Orthophosphate <=> AMP + Phosphoenolpyruvate + Diphosphate (R00206, EC 2.7.9.1). Catalysed by pyruvate, orthophosphate dikinase: ppdK (BSY19_1670).
  Acetate => Acetyl-CoA. ATP + Acetate + CoA <=> AMP + Diphosphate + Acetyl-CoA (R00235, EC 6.2.1.1). Catalysed by acetyl-CoA synthetase: BSY19_4190, acs (BSY19_7), BSY19_4458.
  Acetaldehyde <=> Acetate. Acetaldehyde + NAD+ + H2O <=> Acetate + NADH + H+ (R00710, EC 1.2.1.3). Catalysed by aldehyde dehydrogenase (NAD+): BSY19_3890, BSY19_3903, BSY19_3627.
  Ethanol <=> Acetaldehyde. Ethanol + NAD+ <=> Acetaldehyde + NADH + H+ (R00754, EC 1.1.1.1). Catalysed by S-(hydroxymethyl)glutathione dehydrogenase / alcohol dehydrogenase: BSY19_4098, BSY19_637; alcohol dehydrogenase, propanol-preferring: BSY19_2977.
  D-Glucose 1-phosphate <=> alpha-D-Glucose 6-phosphate (R00959, EC 5.4.2.2). Catalysed by phosphoglucomutase: pgm (BSY19_840); phosphomannomutase / phosphoglucomutase: BSY19_497.

[Modules complete in this genome]
  Glycolysis, core module involving three-carbon compounds (M00002)
  Gluconeogenesis, oxaloacetate => fructose-6P (M00003)
  Pyruvate oxidation, pyruvate => acetyl-CoA (M00307)
